A KEGG organism pathway
Organism: Escherichia coli O157:H7 EC4115 (EHEC) (Prokaryotes > Bacteria > Enterobacteria > Escherichia)
Derived from the reference map by orthology, which does not show that the pathway is active here.

## Reaction sequence 1
Step 1: Phosphatidate => CDP-diacylglycerol. CTP + Phosphatidate <=> Diphosphate + CDP-diacylglycerol (R01799, EC 2.7.7.41). Catalysed by phosphatidate cytidylyltransferase: cdsA1 (ECH74115_0185), cdsA2 (ECH74115_2012).
Step 2: CDP-diacylglycerol => Phosphatidylserine. CDP-diacylglycerol + L-Serine <=> CMP + Phosphatidylserine (R01800, EC 2.7.8.8). Catalysed by CDP-diacylglycerol---serine O-phosphatidyltransferase: pssA (ECH74115_3822).
Step 3: Phosphatidylserine => Phosphatidylethanolamine. Phosphatidylserine <=> Phosphatidylethanolamine + CO2 (R02055, EC 4.1.1.65). Catalysed by phosphatidylserine decarboxylase: psd (ECH74115_5676).

## Further reactions
* 1,2-Diacyl-sn-glycerol => Phosphatidate. ATP + 1,2-Diacyl-sn-glycerol <=> ADP + Phosphatidate (R02240, EC 2.7.1.107). Catalysed by diacylglycerol kinase (ATP): dgkA (ECH74115_5523), ECH74115_1317.
* Phosphatidylcholine => 1-Acyl-sn-glycero-3-phosphocholine. Phosphatidylcholine + H2O <=> 1-Acyl-sn-glycero-3-phosphocholine + Fatty acid (R01315, EC 3.1.1.4). Catalysed by phospholipase A1/A2: pldA (ECH74115_5262).
* Phosphatidylcholine => 2-Acyl-sn-glycero-3-phosphocholine. Phosphatidylcholine + H2O <=> 2-Acyl-sn-glycero-3-phosphocholine + Fatty acid (R01316, EC 3.1.1.32). Catalysed by phospholipase A1/A2: pldA.
* sn-Glycero-3-phosphocholine => sn-Glycerol 3-phosphate + Choline. sn-Glycero-3-phosphocholine + H2O <=> Choline + sn-Glycerol 3-phosphate (R01030, EC 3.1.4.46). Catalysed by glycerophosphoryl diester phosphodiesterase: glpQ (ECH74115_3376), ECH74115_4762.
* sn-Glycerol 3-phosphate <=> Glycerone phosphate. sn-Glycerol 3-phosphate + NAD+ <=> Glycerone phosphate + NADH + H+ (R00842, EC 1.1.1.94). Catalysed by glycerol-3-phosphate dehydrogenase (NAD(P)+): ECH74115_4981.
* 1-Acyl-sn-glycerol 3-phosphate => Phosphatidate. Phosphatidate + CoA <=> 1-Acyl-sn-glycerol 3-phosphate + Acyl-CoA (R02241, EC 2.3.1.51). Catalysed by 1-acyl-sn-glycerol-3-phosphate acyltransferase: plsC (ECH74115_4329).
* sn-Glycerol 3-phosphate <=> Glycerone phosphate. sn-Glycerol 3-phosphate + NADP+ <=> Glycerone phosphate + NADPH + H+ (R00844, EC 1.1.1.94). Catalysed by glycerol-3-phosphate dehydrogenase (NAD(P)+): ECH74115_4981.
* sn-Glycerol 3-phosphate <=> Glycerone phosphate. sn-Glycerol 3-phosphate + FAD <=> Glycerone phosphate + FADH2 (R00848, EC 1.1.5.3). Catalysed by glycerol-3-phosphate dehydrogenase: glpA (ECH74115_3378), glpD (ECH74115_4734); glycerol-3-phosphate dehydrogenase subunit B: glpB (ECH74115_3379); glycerol-3-phosphate dehydrogenase subunit C: glpC (ECH74115_3380).
* sn-Glycerol 3-phosphate => 1-Acyl-sn-glycerol 3-phosphate. sn-Glycerol 3-phosphate + Acyl-CoA <=> 1-Acyl-sn-glycerol 3-phosphate + CoA (R00851, EC 2.3.1.15). Catalysed by glycerol-3-phosphate O-acyltransferase: plsB (ECH74115_5522).
* sn-Glycerol 3-phosphate => 1-Acyl-sn-glycerol 3-phosphate. Acyl phosphate + sn-Glycerol 3-phosphate <=> 1-Acyl-sn-glycerol 3-phosphate + Orthophosphate (R12241, EC 2.3.1.275). Catalysed by acyl phosphate:glycerol-3-phosphate acyltransferase: ECH74115_4371.
* Phosphatidylserine => 2-Acyl-sn-glycero-3-phosphoserine. Phosphatidylserine + H2O <=> 2-Acyl-sn-glycero-3-phosphoserine + Fatty acid (R04034, EC 3.1.1.32). Catalysed by phospholipase A1/A2: pldA.
* Ethanolamine <=> Acetaldehyde. Ethanolamine <=> Acetaldehyde + Ammonia (R00749, EC 4.3.1.7). Catalysed by ethanolamine ammonia-lyase large subunit: eutB (ECH74115_3671); ethanolamine ammonia-lyase small subunit: eutC (ECH74115_3670); ethanolamine utilization protein EutA: eutA (ECH74115_3672).
* Phosphatidylethanolamine => 1-Acyl-sn-glycero-3-phosphoethanolamine. Phosphatidylethanolamine + H2O <=> 1-Acyl-sn-glycero-3-phosphoethanolamine + Fatty acid (R02053, EC 3.1.1.4). Catalysed by phospholipase A1/A2: pldA.
* sn-Glycero-3-phosphoethanolamine => Ethanolamine + sn-Glycerol 3-phosphate. sn-Glycero-3-phosphoethanolamine + H2O <=> Ethanolamine + sn-Glycerol 3-phosphate (R01470, EC 3.1.4.46). Catalysed by glycerophosphoryl diester phosphodiesterase: glpQ, ECH74115_4762.
* Phosphatidylethanolamine => 2-Acyl-sn-glycero-3-phosphoethanolamine. Phosphatidylethanolamine + H2O <=> 2-Acyl-sn-glycero-3-phosphoethanolamine + Fatty acid (R02054, EC 3.1.1.32). Catalysed by phospholipase A1/A2: pldA.
* 2-Acyl-sn-glycero-3-phosphoethanolamine => Phosphatidylethanolamine. Acyl-[acyl-carrier protein] + 2-Acyl-sn-glycero-3-phosphoethanolamine <=> Acyl-carrier protein + Phosphatidylethanolamine (R04864, EC 2.3.1.40). Catalysed by acyl-[acyl-carrier-protein]-phospholipid O-acyltransferase / long-chain-fatty-acid--[acyl-carrier-protein] ligase: aas (ECH74115_4103).
* CDP-diacylglycerol => Phosphatidate. CDP-diacylglycerol + H2O <=> CMP + Phosphatidate (R01797, EC 3.6.1.26). Catalysed by CDP-diacylglycerol pyrophosphatase: cdh (ECH74115_5373).
* CDP-diacylglycerol => Phosphatidylglycerophosphate. CDP-diacylglycerol + sn-Glycerol 3-phosphate <=> CMP + Phosphatidylglycerophosphate (R01801, EC 2.7.8.5). Catalysed by CDP-diacylglycerol---glycerol-3-phosphate 3-phosphatidyltransferase: pgsA (ECH74115_2684).
* Phosphatidylglycerophosphate => Phosphatidylglycerol. Phosphatidylglycerophosphate + H2O <=> Phosphatidylglycerol + Orthophosphate (R02029, EC 3.1.3.27). Catalysed by phosphatidylglycerophosphatase A: pgpA (ECH74115_0500); phosphatidylglycerophosphatase B: pgpB (ECH74115_1912); phosphatidylglycerophosphatase C: yhfB (ECH74115_3795).
* Phosphatidylglycerol => Cardiolipin. 2 Phosphatidylglycerol <=> Cardiolipin + Glycerol (R07390, EC 2.7.8.-). Catalysed by cardiolipin synthase A/B: cls (ECH74115_1735), ECH74115_0937.
* Phosphatidylglycerol => Cardiolipin. Phosphatidylglycerol + Phosphatidylethanolamine <=> Cardiolipin + Ethanolamine (R11062, EC 2.7.8.-). Catalysed by cardiolipin synthase C: ECH74115_1426.

## Other genes on the map
* pldB (ECH74115_5266): lysophospholipase L2 [K01048; EC 3.1.1.5]

This pathway is Glycerophospholipid metabolism - Escherichia coli O157:H7 EC4115 (EHEC).
KEGG pathway ecf00564
Class: Metabolism > Lipid metabolism

## Modules complete in this genome
* Phosphatidylethanolamine (PE) biosynthesis, PA => PS => PE (M00093)
